GCA_000020225.1 (dienerlab/2026_strain_course): pyridoxal 5'-phosphate salvage I
Organism: an organism or community that the file does not name
5 reactions and 1 gene.

- H2O + O2 + Pyridoxamine phosphate -> H2O2 + NH3 + Pyridoxal phosphate in the cytosol. Pyridoxamine-5'-phosphate:oxygen oxidoreductase (deaminating) (EC 1.4.3.5), encoded by CP001071_1_1264. KEGG R00277; MetaNetX MNXR103355.
- NAD + Pyridoxine phosphate <-> H+ + NADH + Pyridoxal phosphate in the cytosol. pyridoxine 5'-phosphate oxidase (anaerboic (EC 1.4.3.5), encoded by CP001071_1_1264.
- O2 + Pyridoxine phosphate -> H2O2 + Pyridoxal phosphate in the cytosol. Pyridoxine 5-phosphate:oxygen oxidoreductase (deaminating) (EC 1.4.3.5), encoded by CP001071_1_1264. KEGG R00278; MetaNetX MNXR102438.
- H2O + O2 + PM -> H2O2 + NH3 + Pyridoxal in the cytosol. Pyridoxamine:oxygen oxidoreductase (deaminating) (EC 1.4.3.5), encoded by CP001071_1_1264. KEGG R01710; MetaNetX MNXR103367.
- O2 + Pyridoxol -> H2O2 + Pyridoxal in the cytosol. Pyridoxine:oxygen oxidoreductase (deaminating) (EC 1.4.3.5), encoded by CP001071_1_1264. KEGG R01711; MetaNetX MNXR103363.